Nitrotoluene degradation in Moraxella catarrhalis RH4
Subsystem of 749219.3 (emmamglass/Bacterial_Pathogens_GENRE_Database), a genome-scale metabolic model of Moraxella catarrhalis RH4. It holds 4 reactions and 4 genes.
The model file names no subsystems; reactions are grouped by the subsystem or pathway that their identifiers have in BiGG, VMH, KEGG or MetaCyc, so a group may be only a fragment of its pathway.
Gene identifiers with a prefix, such as mmd:GYY_08350, appear to be sequence matches in KEGG and can belong to other species.

1. rxn07824 (rxn07824_c), EC 1.12.99.6, 1.2.7.1, 1.2.99.2
   2,4-Diamino-6-nitrotoluene <-> 2,4-Diamino-6-hydroxylaminotoluene  (cytosol)
   Genes: mmd:GYY_08350

2. rxn07804 (rxn07804_c), EC 1.-.-.-
   Trinitrotoluene + 2 NADPH + 2 H+ <-> 4-Hydroxylamino-2,6-dinitrotoluene + H2O + 2 NADP  (cytosol)
   Genes: halo:BWR19_12765 or mct:MCR_1711 or mgos:DIU38_024545

3. rxn07807 (rxn07807_c), EC 1.-.-.-
   2 NADH + 2 H+ + Trinitrotoluene <-> H2O + 2 NAD + 4-Hydroxylamino-2,6-dinitrotoluene  (cytosol)
   Genes: halo:BWR19_12765 or mct:MCR_1711 or mgos:DIU38_024545

4. rxn07832 (rxn07832_c), EC 1.-.-.-
   2 NADH + 2 H+ + Trinitrotoluene <-> 2-Hydroxylamino-4,6-dinitrotoluene + H2O + 2 NAD  (cytosol)
   Genes: halo:BWR19_12765 or mct:MCR_1711 or mgos:DIU38_024545

Genes: mmd:GYY_08350, halo:BWR19_12765, mct:MCR_1711, mgos:DIU38_024545